NT5020 (franciscozorrilla/melanie_screen_GEMs): Lipopolysaccharide Biosynthesis / Recycling
Organism: an organism or community that the file does not name
65 reactions and 22 genes.
The model file names no subsystems; reactions are grouped by the subsystem or pathway that their identifiers have in BiGG, VMH, KEGG or MetaCyc, so a group may be only a fragment of its pathway.

1. KDO(2)-lipid IV A transport via ABC system (periplasm to extracellular) (K2L4Aabctex)
   ATP [cytosol] + H2O [cytosol] + KDO(2)-lipid IV(A) [periplasm] -> ADP [cytosol] + H+ [cytosol] + Phosphate [cytosol] + KDO(2)-lipid IV(A) [extracellular space]
   Genes: NC_014370_1_1197 or (NC_014370_1_1003 and NC_014370_1_1197 and NC_014370_1_412 and NC_014370_1_604)

2. 3-deoxy -D-manno-octulosonic -acid 8-phosphate synthase (KDOPS), EC 2.5.1.55
   D-Arabinose 5-phosphate + H2O + Phosphoenolpyruvate -> 3-Deoxy-D-manno-octulosonate 8-phosphate + Phosphate  (cytosol)
   Genes: NC_014370_1_661

3. 3-deoxy-manno-octulosonate-8-phosphatase (KDOPP), EC 3.1.3.45
   H2O + 3-Deoxy-D-manno-octulosonate 8-phosphate -> 3-Deoxy-D-manno-2-octulosonate + Phosphate  (cytosol)
   Genes: NC_014371_1_333

4. 3-deoxy-manno-octulosonate cytidylyltransferase (KDOCT2), EC 2.7.7.38
   CTP + 3-Deoxy-D-manno-2-octulosonate -> CMP-3-deoxy-D-manno-octulosonate + Diphosphate  (cytosol)
   Genes: NC_014371_1_331

5. 3-deoxy-D-manno-octulosonic acid transferase (MOAT), EC 2.4.99.12
   CMP-3-deoxy-D-manno-octulosonate + 2,3,2'3'-Tetrakis(beta-hydroxymyristoyl)-D-glucosaminyl-1,6-beta-D-glucosamine 1,4'-bisphosphate -> CMP + H+ + KDO-lipid IV(A)  (cytosol)
   Genes: NC_014370_1_287

6. 3-deoxy-D-manno-octulosonic acid transferase (MOAT2), EC 2.4.99.13
   CMP-3-deoxy-D-manno-octulosonate + KDO-lipid IV(A) -> CMP + H+ + KDO(2)-lipid IV(A)  (cytosol)
   Genes: NC_014370_1_287

7. Endotoxin Synthesis (lauroyl transferase) (EDTXS1), EC 2.3.1.241
   Dodecanoyl-ACP (n-C12:0ACP) + KDO(2)-lipid IV(A) -> Acyl carrier protein + KDO(2)-lipid IV(A) with laurate  (cytosol)
   Genes: NC_014370_1_1400

8. UDP-N-acetylglucosamine acyltransferase (UAGAAT), EC 2.3.1.129
   (R)-3-Hydroxytetradecanoyl-[acyl-carrier protein] + UDP-N-acetyl-D-glucosamine <-> Acyl carrier protein + UDP-3-O-(3-hydroxytetradecanoyl)-N-acetylglucosamine  (cytosol)
   Genes: NC_014370_1_5 or NC_014370_1_816 or (NC_014370_1_5 and NC_014370_1_816)

9. UDP-2-N-acetylglucose-2,3-diamine acyltransferase (UAGAATN)
   (R)-3-Hydroxytetradecanoyl-[acyl-carrier protein] + UDP-2-N-acetylglucose-2,3-diamine <-> Acyl carrier protein + H+ + UDP-3-N-(3-hydroxytetradecanoyl)-2-N-acetylglucosediamine  (cytosol)
   Genes: NC_014370_1_816

10. UDP-3-N-2-N-acetylglucosediamine deacetylase (UHGADAN)
   H2O + UDP-3-N-(3-hydroxytetradecanoyl)-2-N-acetylglucosediamine -> Acetate + UDP-3-N-(3-hydroxytetradecanoyl)-glucose-2,3-diamine  (cytosol)

11. UDP-3-N-(3-hydroxymyristoyl)glucosediamine 2-N-acyltransferase (U23GAATN)
   (R)-3-Hydroxytetradecanoyl-[acyl-carrier protein] + UDP-3-N-(3-hydroxytetradecanoyl)-glucose-2,3-diamine -> Acyl carrier protein + H+ + UDP-2,3-bis(3-hydroxytetradecanoyl)glucosediamine  (cytosol)
   Genes: NC_014370_1_814

12. Lipid A disaccaride synthase (glucosediaminyl) (LPADSSN)
   2,3-Bis(3-hydroxytetradecanoyl)-beta-D-glucosediamine 1-phosphate + UDP-2,3-bis(3-hydroxytetradecanoyl)glucosediamine -> H+ + UDP + Lipid A Disaccharide (glucosediaminyl)  (cytosol)
   Genes: NC_014370_1_1082

13. Tetraacyldisaccharide 4'kinase (glucosediaminyl) (TDSKN)
   ATP + Lipid A Disaccharide (glucosediaminyl) -> ADP + H+ + 2,3,2'3'-Tetrakis(beta-hydroxymyristoyl)-D-glucosaminyl-1,6-beta-D-glucosediaminyl 1,4'-bisphosphate  (cytosol)
   Genes: NC_014370_1_837

14. 3-deoxy-D-manno-octulosonic acid transferase (glucosediaminyl) (MOATN)
   CMP-3-deoxy-D-manno-octulosonate + 2,3,2'3'-Tetrakis(beta-hydroxymyristoyl)-D-glucosaminyl-1,6-beta-D-glucosediaminyl 1,4'-bisphosphate -> CMP + H+ + KDO-lipid IV(A) (glucosediaminyl)  (cytosol)
   Genes: NC_014370_1_287

15. 3-deoxy-D-manno-octulosonic acid transferase (glucosediaminyl) (MOAT2N)
   CMP-3-deoxy-D-manno-octulosonate + KDO-lipid IV(A) (glucosediaminyl) -> CMP + H+ + KDO(2)-lipid IV(A) (glucosediaminyl)  (cytosol)
   Genes: NC_014370_1_287

16. Endotoxin Synthesis (lauroyl transferase) (glucosediaminyl) (EDTXS1N)
   Dodecanoyl-ACP (n-C12:0ACP) + KDO(2)-lipid IV(A) (glucosediaminyl) -> Acyl carrier protein + KDO(2)-lipid IV(A) with laurate (glucosediaminyl)  (cytosol)
   Genes: NC_014370_1_1400

17. Endotoxin Synthesis (myristoyl transferase) (glucosediaminyl) (EDTXS2N)
   Myristoyl-ACP (n-C14:0ACP) + KDO(2)-lipid IV(A) with laurate (glucosediaminyl) -> Acyl carrier protein + KDO(2)-lipid (A) (glucosediaminyl)  (cytosol)

18. Heptosyltransferase I (LPS core synthesis) (glucosediaminyl) (HEPT1N)
   ADP-L-glycero-D-manno-heptose + KDO(2)-lipid (A) (glucosediaminyl) -> ADP + H+ + Heptosyl-kdo2-lipidA (glucosediaminyl)  (cytosol)

19. Heptosyltransferase II (LPS core synthesis) (glucosediaminyl) (HEPT2N)
   ADP-L-glycero-D-manno-heptose + Heptosyl-kdo2-lipidA (glucosediaminyl) -> ADP + H+ + Heptosyl-heptosyl-kdo2-lipidA (glucosediaminyl)  (cytosol)

20. Glucosyltransferase (LPS core synthesis) (glucosediamine) (glucosyl-(1->4Hep1)-heptosyl-(1->3)-heptosyl-(1->5)-kdo2-lipidA) (GLCTR4N)
   UDPglucose + Heptosyl-heptosyl-kdo2-lipidA (glucosediaminyl) -> H+ + UDP + Glucosyl-heptosyl-heptosyl-kdo2-lipidA (glucosediamine)  (cytosol)
   Genes: NC_014370_1_1397

21. Heptosyltransferase (LPS core synthesis) (glucosediamine) (heptosyl-(1->3Hep2)-glucosyl-(1->4Hep1)-heptosyl-(1->3)-heptosyl-(1->5)-kdo2-lipidA) (HEPT5N)
   ADP-L-glycero-D-manno-heptose + Glucosyl-heptosyl-heptosyl-kdo2-lipidA (glucosediamine) -> ADP + H+ + Heptosyl-glucosyl-heptosyl-heptosyl-kdo2-lipidA (glucosediamine)  (cytosol)

22. Geobacter metallireucens modelified lipid A transport via ABC system (periplasm) (GM2LIPAabcpp)
   ATP [cytosol] + H2O [cytosol] + Heptosyl-glucosyl-heptosyl-heptosyl-kdo2-lipidA (glucosediamine) [cytosol] -> ADP [cytosol] + H+ [cytosol] + Phosphate [cytosol] + Heptosyl-glucosyl-heptosyl-heptosyl-kdo2-lipidA (glucosediamine) [periplasm]
   Genes: NC_014370_1_1401

23. 4-amino-4-deoxy-L-arabinotransferase (LPS lipid A modification, periplasmic face of membrane)) (LA4NTGM2pp)
   Undecaprenyl phosphate-4-amino-4-deoxy-L-arabinose + Heptosyl-glucosyl-heptosyl-heptosyl-kdo2-lipidA (glucosediamine) -> Undecaprenyl phosphate + 4-Amino-4-deoxy-L-arabinose modified core oligosaccharide lipid A (G. metallireducens, variant 2)  (periplasm)

24. G. metallireducens core lipid A transport via ABC system (periplasm to extracellular) (GM2LIPAabctex)
   ATP [cytosol] + H2O [cytosol] + 4-Amino-4-deoxy-L-arabinose modified core oligosaccharide lipid A (G. metallireducens, variant 2) [periplasm] -> ADP [cytosol] + H+ [cytosol] + Phosphate [cytosol] + 4-Amino-4-deoxy-L-arabinose modified core oligosaccharide lipid A (G. metallireducens, variant 2) [extracellular space]
   Genes: NC_014370_1_1003 and NC_014370_1_1197 and NC_014370_1_412 and NC_014370_1_604

25. Undecaprenyl phosphate transport (cytoplasm to periplasm) (UDCPPtppi)
   Undecaprenyl phosphate [periplasm] -> Undecaprenyl phosphate [cytosol]

26. UDP-N-2,N-3-di-(3-hydroxyacyl)glucosediamine pyrophosphatase (USHDN)
   H2O + UDP-2,3-bis(3-hydroxytetradecanoyl)glucosediamine -> 2 H+ + UMP + 2,3-Bis(3-hydroxytetradecanoyl)-beta-D-glucosediamine 1-phosphate  (cytosol)
   Genes: NC_014370_1_1228

27. UDP-3-O-acetylglucosamine deacetylase (UHGADA), EC 3.5.1.108
   H2O + UDP-3-O-(3-hydroxytetradecanoyl)-N-acetylglucosamine -> Acetate + UDP-3-O-(3-hydroxytetradecanoyl)-D-glucosamine  (cytosol)
   Genes: NC_014370_1_815

28. UDP-3-O-(3-hydroxymyristoyl)glucosamine acyltransferase (U23GAAT), EC 2.3.1.191
   (R)-3-Hydroxytetradecanoyl-[acyl-carrier protein] + UDP-3-O-(3-hydroxytetradecanoyl)-D-glucosamine -> Acyl carrier protein + H+ + UDP-2,3-bis(3-hydroxytetradecanoyl)glucosamine  (cytosol)
   Genes: NC_014370_1_814

29. Lipid A disaccaride synthase (LPADSS), EC 2.4.1.182
   2,3-Bis(3-hydroxytetradecanoyl)-beta-D-glucosaminyl 1-phosphate + UDP-2,3-bis(3-hydroxytetradecanoyl)glucosamine -> H+ + Lipid A Disaccharide + UDP  (cytosol)
   Genes: NC_014370_1_1082

30. Tetraacyldisaccharide 4'kinase (TDSK), EC 2.7.1.130
   ATP + Lipid A Disaccharide -> ADP + H+ + 2,3,2'3'-Tetrakis(beta-hydroxymyristoyl)-D-glucosaminyl-1,6-beta-D-glucosamine 1,4'-bisphosphate  (cytosol)
   Genes: NC_014370_1_837

31. UDP-sugar hydrolase (USHD), EC 3.6.1.54
   H2O + UDP-2,3-bis(3-hydroxytetradecanoyl)glucosamine -> 2 H+ + 2,3-Bis(3-hydroxytetradecanoyl)-beta-D-glucosaminyl 1-phosphate + UMP  (cytosol)
   Genes: NC_014370_1_1228

32. Endotoxin Synthesis (myristoyl transferase) (EDTXS2), EC 2.3.1.243
   KDO(2)-lipid IV(A) with laurate + Myristoyl-ACP (n-C14:0ACP) -> Acyl carrier protein + KDO(2)-lipid (A)  (cytosol)

33. Heptosyltransferase I (LPS core synthesis) (HEPT1), EC 2.4
   ADP-L-glycero-D-manno-heptose + KDO(2)-lipid (A) -> ADP + H+ + Heptosyl-kdo2-lipidA  (cytosol)

34. Heptosyltransferase II (LPS core synthesis) (HEPT2), EC 2
   ADP-L-glycero-D-manno-heptose + Heptosyl-kdo2-lipidA -> ADP + H+ + Heptosyl-heptosyl-kdo2-lipidA  (cytosol)

35. LPS heptose kinase I (LPS core synthesis) (HEPK1)
   ATP + Heptosyl-heptosyl-kdo2-lipidA -> ADP + H+ + Phospho-heptosyl-heptosyl-kdo2-lipidA  (cytosol)

36. Heptosyltransferase III (LPS core synthesis) (HEPT3)
   ADP-L-glycero-D-manno-heptose + Phospho-heptosyl-heptosyl-kdo2-lipidA -> ADP + H+ + Heptosyl-phospho-heptosyl-heptosyl-kdo2-lipidA  (cytosol)

37. LPS heptose kinase II (LPS core synthesis) (HEPK2)
   ATP + Heptosyl-phospho-heptosyl-heptosyl-kdo2-lipidA -> ADP + H+ + Phospho-heptosyl-phospho-heptosyl-heptosyl-kdo2-lipidA  (cytosol)

38. 3-deoxy-D-manno-octulosonic acid transferase III (LPS core biosynthesis) (MOAT3C)
   CMP-3-deoxy-D-manno-octulosonate + Phospho-heptosyl-phospho-heptosyl-heptosyl-kdo2-lipidA -> CMP + H+ + Kdo-phospho-heptosyl-phospho-heptosyl-heptosyl-kdo2-lipidA  (cytosol)

39. Rhamnosyltransferase I (LPS core biosynthesis) (RHAT1)
   DTDP-L-rhamnose + Kdo-phospho-heptosyl-phospho-heptosyl-heptosyl-kdo2-lipidA -> DTDP + H+ + Inner core oligosaccharide lipid A (E coli)  (cytosol)

40. Glucosyltransferase I (LPS core synthesis) (GLCTR1)
   Inner core oligosaccharide lipid A (E coli) + UDPglucose -> Glucosyl-inner core oligosaccharide lipid A + H+ + UDP  (cytosol)
   Genes: NC_014370_1_1393

41. Galactosyltransferase I (LPS core synthesis) (GALT1)
   Glucosyl-inner core oligosaccharide lipid A + UDPglucose -> Galactosyl-glucosyl-inner core oligosaccharide lipid A + H+ + UDP  (cytosol)

42. Glucosyltransferase II (LPS core synthesis) (GLCTR2)
   Galactosyl-glucosyl-inner core oligosaccharide lipid A + UDPglucose -> Glucosyl-galactosyl-glucosyl-inner core oligosaccharide lipid A + H+ + UDP  (cytosol)

43. Glucosyltransferase III (LPS core synthesis) (GLCTR3)
   Glucosyl-galactosyl-glucosyl-inner core oligosaccharide lipid A + UDPglucose -> Glucosyl-glucosyl-galactosyl-glucosyl-inner core oligosaccharide lipid A + H+ + UDP  (cytosol)

44. Heptosyltransferase IV (LPS core synthesis) (HEPT4), EC 2.4.1.56
   ADP-L-glycero-D-manno-heptose + Glucosyl-glucosyl-galactosyl-glucosyl-inner core oligosaccharide lipid A -> ADP + Core oligosaccharide lipid A + H+  (cytosol)

45. Core oligosaccharide lipid A transport via ABC system (periplasm) (COLIPAabcpp)
   ATP [cytosol] + Core oligosaccharide lipid A [cytosol] + H2O [cytosol] -> ADP [cytosol] + H+ [cytosol] + Phosphate [cytosol] + Core oligosaccharide lipid A [periplasm]
   Genes: NC_014370_1_1401

46. Core oligosaccharide lipid A transport via ABC system (periplasm to extracellular) (COLIPAabctex)
   ATP [cytosol] + H2O [cytosol] + Core oligosaccharide lipid A [periplasm] -> ADP [cytosol] + H+ [cytosol] + Phosphate [cytosol] + Core oligosaccharide lipid A [extracellular space]
   Genes: NC_014370_1_1197

47. Lipid A transport via ABC system (periplasm) (LIPAabcpp)
   ATP [cytosol] + H2O [cytosol] + KDO(2)-lipid (A) [cytosol] -> ADP [cytosol] + H+ [cytosol] + Phosphate [cytosol] + KDO(2)-lipid (A) [periplasm]
   Genes: NC_014370_1_1401

48. Lipid A transport via ABC system (periplasm to extracellular) (LIPAabctex)
   ATP [cytosol] + H2O [cytosol] + KDO(2)-lipid (A) [periplasm] -> ADP [cytosol] + H+ [cytosol] + Phosphate [cytosol] + KDO(2)-lipid (A) [extracellular space]
   Genes: NC_014370_1_1197 or (NC_014370_1_1003 and NC_014370_1_1197 and NC_014370_1_412 and NC_014370_1_604)

49. Phosphoethanolamine transferase (c-C16:1) (PETNT161pp)
   KDO(2)-lipid (A) + Phosphatidylethanolamine (dihexadec-9enoyl, n-C16:1) -> 1,2-Diacyl-sn-glycerol (dihexadec-9-enoyl, n-C16:1) + Phosphoethanolamine KDO(2)-lipid (A)  (periplasm)
   Genes: NC_014370_1_846

50. Phosphoethanolamine lipid A transport via ABC system (periplasm to extracellular) (ENLIPAabctex)
   ATP [cytosol] + H2O [cytosol] + Phosphoethanolamine KDO(2)-lipid (A) [periplasm] -> ADP [cytosol] + H+ [cytosol] + Phosphate [cytosol] + Phosphoethanolamine KDO(2)-lipid (A) [extracellular space]
   Genes: NC_014370_1_1197

51. Phosphoethanolamine transferase (c-C16:1) (PETNT181pp)
   KDO(2)-lipid (A) + Phosphatidylethanolamine (dioctadec-11-enoyl, n-C18:1) -> 1,2-Diacyl-sn-glycerol (dioctadec-11-enoyl, n-C18:1) + Phosphoethanolamine KDO(2)-lipid (A)  (periplasm)
   Genes: NC_014370_1_846

52. Endotoxin Synthesis (palmitoleoyl ACP) (EDTXS3)
   Cis-hexadec-9-enoyl-[acyl-carrier protein] (n-C16:1) + KDO(2)-lipid IV(A) -> Acyl carrier protein + KDO(2)-lipid IV(A) with palmitoleoyl  (cytosol)

53. Endotoxin Synthesis (myristoyl transferase) (EDTXS4)
   KDO(2)-lipid IV(A) with palmitoleoyl + Myristoyl-ACP (n-C14:0ACP) -> Acyl carrier protein + Cold adapted KDO(2)-lipid (A)  (cytosol)

54. Lipid (cold) A transport via ABC system (periplasm) (LIPACabcpp)
   ATP [cytosol] + H2O [cytosol] + Cold adapted KDO(2)-lipid (A) [cytosol] -> ADP [cytosol] + H+ [cytosol] + Phosphate [cytosol] + Cold adapted KDO(2)-lipid (A) [periplasm]
   Genes: NC_014370_1_1401

55. Cold lipid A transport via ABC system (periplasm to extracellular) (CLIPAabctex)
   ATP [cytosol] + H2O [cytosol] + Cold adapted KDO(2)-lipid (A) [periplasm] -> ADP [cytosol] + H+ [cytosol] + Phosphate [cytosol] + Cold adapted KDO(2)-lipid (A) [extracellular space]
   Genes: NC_014370_1_1197

56. Sedoheptulose 7-phosphate isomerase (S7PI), EC 5.3.1.28
   Sedoheptulose 7-phosphate -> D-Glycero-D-manno-heptose 7-phosphate  (cytosol)

57. D-glycero-D-manno-heptose 7-phosphate kinase (GMHEPK)
   ATP + D-Glycero-D-manno-heptose 7-phosphate -> ADP + D-Glycero-D-manno-heptose 1,7-bisphosphate + H+  (cytosol)

58. D-glycero-D-manno-heptose 1,7-bisphosphate phosphatase (GMHEPPA)
   D-Glycero-D-manno-heptose 1,7-bisphosphate + H2O -> D-Glycero-D-manno-heptose 1-phosphate + Phosphate  (cytosol)

59. D-glycero-D-manno-hepose 1-phosphate adenyltransferase (GMHEPAT), EC 2.7.7.70
   ATP + D-Glycero-D-manno-heptose 1-phosphate + H+ -> ADP-D-glycero-D-manno-heptose + Diphosphate  (cytosol)

60. ADP-D-glycero-D-manno-heptose epimerase (AGMHE), EC 5.1.3.20
   ADP-D-glycero-D-manno-heptose -> ADP-L-glycero-D-manno-heptose  (cytosol)
   Genes: NC_014370_1_1412

61. UDP-N-acetylglucosamine 3-dehydrogenase, NAD-dependent (UACGAMDH)
   NAD+ + UDP-N-acetyl-D-glucosamine <-> H+ + NADH + UDP-2-acetamido-2-deoxy-alpha-D-ribo-hexopyranos-3-ulose  (cytosol)

62. UDP-2-acetamido-2-deoxy-alpha-D-ribo-hexopyranos-3-ulose 3-aminotransferase (UACGAMOAT)
   L-Glutamate + UDP-2-acetamido-2-deoxy-alpha-D-ribo-hexopyranos-3-ulose <-> 2-Oxoglutarate + UDP-2-N-acetylglucose-2,3-diamine  (cytosol)
   Genes: NC_014371_1_460

63. UDP-4''-ketopentose:UDP-4-amino-4-deoxy-L-arabinose aminotransferase (UDPKAAT), EC 2.6.1.87
   L-Glutamate + UDP-4-keto-pyranose <-> 2-Oxoglutarate + Uridine 5''-diphospho-{beta}-4-deoxy-4-amino-L-arabinose  (cytosol)

64. UDP-glucuronate C-4'' decarboxylase (UDPGDC), EC 1.1.1.305
   NAD+ + UDP-D-glucuronate -> CO2 + NADH + UDP-4-keto-pyranose  (cytosol)

65. Transport (cytoplasm to periplasm) (ULA4Ntppi)
   Undecaprenyl phosphate-4-amino-4-deoxy-L-arabinose [cytosol] -> Undecaprenyl phosphate-4-amino-4-deoxy-L-arabinose [periplasm]